erythritol biosynthesis I in an organism or community that the file does not name
Subsystem of filtered-Reactions.tbl (DriesClose/Validation-PaRMMoSaHN), a genome-scale metabolic model of an organism or community that the file does not name. It holds 4 reactions and 5 genes.

- NADP + Ethanol <=> H+ + NADPH + Acetaldehyde in the cytosol. Ethanol:NADP+ oxidoreductase (EC 1.1.1.2), encoded by KDHFCO_12640.
- NADP + Glycerol <=> H+ + NADPH + D-Glyceraldehyde in the cytosol. Glycerol:NADP+ oxidoreductase (EC 1.1.1.21, 1.1.1.139), encoded by KDHFCO_01455 or KDHFCO_01865 or KDHFCO_06540 or KDHFCO_10675 or KDHFCO_12640.
- NADP + Tryptophol <=> H+ + NADPH + Indoleacetaldehyde in the cytosol. indole-3-ethanol:NADP+ oxidoreductase (EC 1.1.1.2), encoded by KDHFCO_12640.
- NADP + 6-Hydroxyhexanoate <=> H+ + NADPH + 6-Oxohexanoate in the cytosol. 6-Hydroxyhexanoate:NADP+ oxidoreductase (EC 1.1.1.2), encoded by KDHFCO_12640.